Pathway: Novobiocin biosynthesis - Pseudomonas putida HB3267
KEGG pathway ppuh00401
Organism: Pseudomonas putida HB3267 (Prokaryotes > Bacteria > other Gammaproteobacteria > Pseudomonas)
Derived from the reference map by orthology, which does not show that the pathway is active here.
Class: Metabolism > Biosynthesis of other secondary metabolites

[Reactions]
* L-Tyrosine <=> 3-(4-Hydroxyphenyl)pyruvate. L-Tyrosine + 2-Oxoglutarate <=> 3-(4-Hydroxyphenyl)pyruvate + L-Glutamate (R00734, EC 2.6.1.57, 2.6.1.9). Catalysed by histidinol-phosphate aminotransferase: B479_05140; aromatic-amino-acid transaminase: B479_15335, B479_07550.
* Prephenate => 3-(4-Hydroxyphenyl)pyruvate. Prephenate + NAD+ <=> 3-(4-Hydroxyphenyl)pyruvate + CO2 + NADH + H+ (R01728, EC 1.3.1.12). Catalysed by cyclohexadieny/prephenate dehydrogenase / 3-phosphoshikimate 1-carboxyvinyltransferase: B479_06845.
